Erysipelatoclostridium_2 (cgj-tang/MAMBO_MCMC_run): D-Glutamine and D-glutamate metabolism
Organism: an organism or community that the file does not name
3 reactions and 4 genes.
The model file names no subsystems; reactions are grouped by the subsystem or pathway that their identifiers have in BiGG, VMH, KEGG or MetaCyc, so a group may be only a fragment of its pathway.

- L-Glutamate ⇌ D-Glutamate in the cytosol_0. L-Glutamate racemase (EC 5.1.1.3), encoded by (kb|g.1526.peg.685) or (kb|g.1526.peg.1766).
- ATP + D-Glutamate + UDP-N-acetylmuramoyl-L-alanine → ADP + Phosphate + H+ + UDP-N-acetylmuramoyl-L-alanyl-D-glutamate in the cytosol_0. UDP-N-acetylmuramoyl-L-alanine:D-glutamate ligase(ADP-forming) (EC 6.3.2.9), encoded by kb|g.1526.peg.530.
- ATP + L-Alanine + UDP-MurNAc → ADP + Phosphate + H+ + UDP-N-acetylmuramoyl-L-alanine in the cytosol_0. UDP-N-acetylmuramate:L-alanine ligase (ADP-forming) (EC 6.3.2.8), encoded by kb|g.1526.peg.1303.